Pathway: Metabolic pathways - Bdellovibrio bacteriovorus W (part 4 of 5)
KEGG pathway bbw01100
Organism: Bdellovibrio bacteriovorus W (Prokaryotes > Bacteria > Bdellovibrionota > Bdellovibrio)
The steps and any description are KEGG's general ones. This genome's genes are matched to them by orthology.

Further reactions
Hexadecanoic acid <=> Palmitoyl-CoA. ATP + Hexadecanoic acid + CoA <=> AMP + Palmitoyl-CoA + Diphosphate (R01280, EC 6.2.1.3). Catalysed by long-chain-fatty-acid---CoA ligase: BDW_06680, BDW_11555.
Ubiquinone + NADH + H+ => Ubiquinol + NAD+. Ubiquinone + NADH + H+ + 4 H+ <=> Ubiquinol + NAD+ + 4 H+ (R11945, EC 7.1.1.2). Catalysed by NADH-quinone oxidoreductase subunit A: BDW_14295; NADH-quinone oxidoreductase subunit B: BDW_11325; NADH-quinone oxidoreductase subunit E: BDW_11315; NADH-quinone oxidoreductase subunit F: BDW_11310; NADH-quinone oxidoreductase subunit G: BDW_11305; NADH-quinone oxidoreductase subunit H: BDW_14290; NADH-quinone oxidoreductase subunit I: BDW_11300; NADH-quinone oxidoreductase subunit J: BDW_14285; NADH-quinone oxidoreductase subunit K: BDW_14280; NADH-quinone oxidoreductase subunit L: BDW_14275; NADH-quinone oxidoreductase subunit M: BDW_14270; NADH-quinone oxidoreductase subunit N: BDW_14265; NADH-quinone oxidoreductase subunit C/D: BDW_11320.
D-Ribose 5-phosphate <=> 5-Phospho-alpha-D-ribose 1-diphosphate. ATP + D-Ribose 5-phosphate <=> AMP + 5-Phospho-alpha-D-ribose 1-diphosphate (R01049, EC 2.7.6.1). Catalysed by ribose-phosphate pyrophosphokinase: BDW_09740.
2-Oxoadipate <=> Glutaryl-CoA. 2-Oxoadipate + CoA + NAD+ <=> Glutaryl-CoA + CO2 + NADH + H+ (R01933, EC 1.2.1.-). Catalysed by dihydrolipoyl dehydrogenase: BDW_02665, BDW_09860; 2-oxoglutarate dehydrogenase E2 component (dihydrolipoamide succinyltransferase): BDW_09855.
Malonyl-[acyl-carrier protein] + Hexadecanoyl-[acp] <=> 3-Oxostearoyl-[acp]. Hexadecanoyl-[acp] + Malonyl-[acyl-carrier protein] <=> 3-Oxostearoyl-[acp] + Acyl-carrier protein + CO2 (R07762, EC 2.3.1.179). Catalysed by 3-oxoacyl-[acyl-carrier-protein] synthase II: BDW_07435.
3-Oxostearoyl-[acp] <=> (3R)-3-Hydroxyoctadecanoyl-[acyl-carrier protein]. 3-Oxostearoyl-[acp] + NADPH + H+ <=> (3R)-3-Hydroxyoctadecanoyl-[acyl-carrier protein] + NADP+ (R07763, EC 1.1.1.100). Catalysed by 3-oxoacyl-[acyl-carrier protein] reductase: BDW_00990, BDW_07420.
Octanoic acid <=> [Lipoyl-carrier protein E2]-N6-octanoyl-L-lysine. ATP + Octanoic acid + Lipoyl-carrier protein E2 <=> [Lipoyl-carrier protein E2]-N6-octanoyl-L-lysine + AMP + Diphosphate (R12429, EC 6.3.1.20). Catalysed by lipoate---protein ligase: BDW_09255.
Retinol <=> Retinal. Retinol + NAD+ <=> Retinal + NADH + H+ (R02124, EC 1.1.1.1). Catalysed by S-(hydroxymethyl)glutathione dehydrogenase / alcohol dehydrogenase: BDW_05780; alcohol dehydrogenase, propanol-preferring: BDW_04865.
Pantetheine 4'-phosphate <=> Dephospho-CoA. Dephospho-CoA + H2O <=> Pantetheine 4'-phosphate + AMP (R03036, EC 3.6.1.9). Catalysed by nucleoside triphosphate diphosphatase: BDW_05060.
Acetoacetyl-CoA <=> Acetoacetate. Succinyl-CoA + Acetoacetate <=> Succinate + Acetoacetyl-CoA (R00410, EC 2.8.3.5). Catalysed by 3-oxoacid CoA-transferase subunit A: BDW_07125; 3-oxoacid CoA-transferase subunit B: BDW_07120.
Acetoacetyl-CoA <=> (S)-3-Hydroxybutanoyl-CoA. (S)-3-Hydroxybutanoyl-CoA + NADP+ <=> Acetoacetyl-CoA + NADPH + H+ (R01976, EC 1.1.1.157). Catalysed by 3-hydroxybutyryl-CoA dehydrogenase: BDW_08180.
(S)-3-Hydroxybutanoyl-CoA <=> (R)-3-Hydroxybutanoyl-CoA (R03276, EC 5.1.2.3). Catalysed by 3-hydroxyacyl-CoA dehydrogenase / enoyl-CoA hydratase / 3-hydroxybutyryl-CoA epimerase: BDW_06800.
Propanoyl-CoA <=> 2-Methylacetoacetyl-CoA. Propanoyl-CoA + Acetyl-CoA <=> CoA + 2-Methylacetoacetyl-CoA (R00927, EC 2.3.1.16). Catalysed by acetyl-CoA acyltransferase: BDW_06795.
2,5-Dichloro-4-oxohex-2-enedioate <=> 2,5-Dichloro-carboxymethylenebut-2-en-4-olide. 2,5-Dichloro-carboxymethylenebut-2-en-4-olide + H2O <=> 2,5-Dichloro-4-oxohex-2-enedioate (R06835, EC 3.1.1.45). Catalysed by carboxymethylenebutenolidase: BDW_04880.
Fumarate <=> L-Aspartate. L-Aspartate <=> Fumarate + Ammonia (R00490, EC 4.3.1.1). Catalysed by aspartate ammonia-lyase: aspA (BDW_10495).
L-Glutamate <=> L-Glutamine. L-Glutamine + H2O <=> L-Glutamate + Ammonia (R00256, EC 3.5.1.2, 6.3.5.5). Catalysed by carbamoyl-phosphate synthase large subunit: BDW_02910; phosphoribosylformylglycinamidine synthase subunit PurQ / glutaminase: BDW_11070.
L-Glutamate <=> D-Glutamate (R00260, EC 5.1.1.3). Catalysed by glutamate racemase: BDW_06610.
L-Glutamate <=> (S)-1-Pyrroline-5-carboxylate. (S)-1-Pyrroline-5-carboxylate + NAD+ + 2 H2O <=> L-Glutamate + NADH + H+ (R00707, EC 1.2.1.88). Catalysed by RHH-type transcriptional regulator, proline utilization regulon repressor / proline dehydrogenase / delta 1-pyrroline-5-carboxylate dehydrogenase: BDW_04290.
2-Oxoglutarate <=> L-Glutamate. L-Glutamate + NAD+ + H2O <=> 2-Oxoglutarate + Ammonia + NADH + H+ (R00243, EC 1.4.1.3). Catalysed by glutamate dehydrogenase (NAD(P)+): BDW_02495.
(4R)-4-Hydroxy-2-oxoglutarate <=> L-erythro-4-Hydroxyglutamate. L-erythro-4-Hydroxyglutamate + 2-Oxoglutarate <=> (4R)-4-Hydroxy-2-oxoglutarate + L-Glutamate (R05052, EC 2.6.1.1). Catalysed by aspartate aminotransferase: BDW_02150.
L-erythro-4-Hydroxyglutamate <=> L-1-Pyrroline-3-hydroxy-5-carboxylate. L-1-Pyrroline-3-hydroxy-5-carboxylate + NAD+ + 2 H2O <=> L-erythro-4-Hydroxyglutamate + NADH + H+ (R04444, EC 1.2.1.88). Catalysed by RHH-type transcriptional regulator, proline utilization regulon repressor / proline dehydrogenase / delta 1-pyrroline-5-carboxylate dehydrogenase: BDW_04290.
L-erythro-4-Hydroxyglutamate <=> L-1-Pyrroline-3-hydroxy-5-carboxylate. L-1-Pyrroline-3-hydroxy-5-carboxylate + NADP+ + 2 H2O <=> L-erythro-4-Hydroxyglutamate + NADPH + H+ (R04445, EC 1.2.1.88). Catalysed by RHH-type transcriptional regulator, proline utilization regulon repressor / proline dehydrogenase / delta 1-pyrroline-5-carboxylate dehydrogenase: BDW_04290.
L-erythro-4-Hydroxyglutamate <=> L-4-Hydroxyglutamate semialdehyde. L-erythro-4-Hydroxyglutamate + NADH + H+ <=> L-4-Hydroxyglutamate semialdehyde + NAD+ + H2O (R05051, EC 1.2.1.88). Catalysed by RHH-type transcriptional regulator, proline utilization regulon repressor / proline dehydrogenase / delta 1-pyrroline-5-carboxylate dehydrogenase: BDW_04290.
L-Serine + Glyoxylate <=> Glycine + Hydroxypyruvate. L-Serine + Pyruvate <=> Hydroxypyruvate + L-Alanine (R00585, EC 2.6.1.51). Catalysed by alanine-glyoxylate transaminase / serine-glyoxylate transaminase / serine-pyruvate transaminase: BDW_07780.
Pyridoxine <=> Pyridoxine phosphate. ATP + Pyridoxine <=> ADP + Pyridoxine phosphate (R01909, EC 2.7.1.35). Catalysed by pyridoxine kinase: BDW_13310.
Glycine <=> L-Threonine. L-Threonine <=> Glycine + Acetaldehyde (R00751, EC 4.1.2.48). Catalysed by threonine aldolase: BDW_06700.
Acetate <=> Acetyl adenylate. ATP + Acetate <=> Diphosphate + Acetyl adenylate (R00316, EC 6.2.1.1). Catalysed by acetyl-CoA synthetase: BDW_01760.
Acetyl adenylate <=> Acetyl-CoA. Acetyl adenylate + CoA <=> AMP + Acetyl-CoA (R00236, EC 6.2.1.1). Catalysed by acetyl-CoA synthetase: BDW_01760.
Acetaldehyde <=> Acetate. Acetaldehyde + NAD+ + H2O <=> Acetate + NADH + H+ (R00710, EC 1.2.1.3). Catalysed by aldehyde dehydrogenase (NAD+): BDW_06625.
Pyruvate <=> Acetyl-CoA. Pyruvate + CoA + NAD+ <=> Acetyl-CoA + CO2 + NADH + H+ (R00209, EC 1.2.1.104). Catalysed by pyruvate dehydrogenase E1 component: BDW_01400; dihydrolipoyl dehydrogenase: BDW_02665, BDW_09860; pyruvate dehydrogenase E2 component (dihydrolipoyllysine-residue acetyltransferase): BDW_02670.
Pyruvate <=> L-Cysteine. L-Cysteine + H2O <=> Hydrogen sulfide + Pyruvate + Ammonia (R00782, EC 4.4.1.1). Catalysed by cystathionine gamma-lyase: BDW_13960.
L-Cystine <=> Thiocysteine. L-Cystine + H2O <=> Pyruvate + Ammonia + Thiocysteine (R02408, EC 4.4.1.1). Catalysed by cystathionine gamma-lyase: BDW_13960.
L-Cysteate <=> 3-Sulfopyruvate. L-Cysteate + 2-Oxoglutarate <=> 3-Sulfopyruvate + L-Glutamate (R02433, EC 2.6.1.1). Catalysed by aspartate aminotransferase: BDW_02150.
D-Alanine <=> D-Alanyl-D-alanine. ATP + 2 D-Alanine <=> ADP + Orthophosphate + D-Alanyl-D-alanine (R01150, EC 6.3.2.4). Catalysed by D-alanine-D-alanine ligase: BDW_02010.
Pyruvate <=> Mercaptopyruvate. Mercaptopyruvate + Thioredoxin <=> Hydrogen sulfide + Pyruvate + Thioredoxin disulfide (R03105, EC 2.8.1.2). Catalysed by thiosulfate/3-mercaptopyruvate sulfurtransferase: BDW_08685.
3-Sulfinylpyruvate <=> 3-Sulfino-L-alanine. 3-Sulfino-L-alanine + 2-Oxoglutarate <=> 3-Sulfinylpyruvate + L-Glutamate (R02619, EC 2.6.1.1). Catalysed by aspartate aminotransferase: BDW_02150.
L-Cysteine + [Enzyme]-cysteine <=> [Enzyme]-S-sulfanylcysteine. [Enzyme]-cysteine + L-Cysteine <=> [Enzyme]-S-sulfanylcysteine + L-Alanine (R07460, EC 2.8.1.7). Catalysed by cysteine desulfurase: BDW_04125, BDW_06960.
Mercaptopyruvate <=> L-Cysteine. L-Cysteine + 2-Oxoglutarate <=> Mercaptopyruvate + Glutamate (R00896, EC 2.6.1.1). Catalysed by aspartate aminotransferase: BDW_02150.
Phosphoenolpyruvate <=> Pyruvate. Nucleoside triphosphate + Pyruvate <=> NDP + Phosphoenolpyruvate (R02320, EC 2.7.1.40). Catalysed by pyruvate kinase: BDW_07630.
Oxaloacetate <=> L-Aspartate. L-Aspartate + H2O + Oxygen <=> Oxaloacetate + Ammonia + Hydrogen peroxide (R00357, EC 1.4.3.16). Catalysed by L-aspartate oxidase: BDW_11460.
2-Oxoglutarate <=> Succinyl-CoA. 2-Oxoglutarate + CoA + NAD+ <=> Succinyl-CoA + CO2 + NADH + H+ (R08549, EC 1.2.1.105). Catalysed by 2-oxoglutarate dehydrogenase E1 component: sucA; dihydrolipoyl dehydrogenase: BDW_02665, BDW_09860; 2-oxoglutarate dehydrogenase E2 component (dihydrolipoamide succinyltransferase): BDW_09855.
D-Glutamate <=> D-Glutamine. D-Glutamine + H2O <=> D-Glutamate + Ammonia (R01579, EC 3.5.1.2). Catalysed by phosphoribosylformylglycinamidine synthase subunit PurQ / glutaminase: BDW_11070.
2-Methylprop-2-enoyl-CoA <=> (S)-3-Hydroxyisobutyryl-CoA. 2-Methylprop-2-enoyl-CoA + H2O <=> (S)-3-Hydroxyisobutyryl-CoA (R04224, EC 4.2.1.17). Catalysed by 3-hydroxyacyl-CoA dehydrogenase / enoyl-CoA hydratase / 3-hydroxybutyryl-CoA epimerase: BDW_06800.
(S)-Methylmalonate semialdehyde <=> Methylmalonate. (S)-Methylmalonate semialdehyde + NAD+ + H2O <=> Methylmalonate + NADH + H+ (R03869, EC 1.2.1.3). Catalysed by aldehyde dehydrogenase (NAD+): BDW_06625.
Phenylpyruvate <=> 2-Hydroxyphenylacetate. Phenylpyruvate + Oxygen <=> 2-Hydroxyphenylacetate + CO2 (R01372, EC 1.13.11.27). Catalysed by 4-hydroxyphenylpyruvate dioxygenase: BDW_13070.
L-Phenylalanine <=> L-Tyrosine. Tetrahydrobiopterin + L-Phenylalanine + Oxygen <=> Dihydrobiopterin + L-Tyrosine + H2O (R01795, EC 1.14.16.1). Catalysed by phenylalanine-4-hydroxylase: BDW_13045.
Itaconate <=> Itaconyl-CoA. ATP + Itaconate + CoA <=> ADP + Orthophosphate + Itaconyl-CoA (R02404, EC 6.2.1.5). Catalysed by succinyl-CoA synthetase alpha subunit: BDW_14025; succinyl-CoA synthetase beta subunit: BDW_14020.
GTP <=> GMP. GTP + H2O <=> GMP + Diphosphate (R00426, EC 3.6.1.9). Catalysed by nucleoside triphosphate diphosphatase: BDW_05060.
Guanosine 3'-diphosphate 5'-triphosphate <=> Guanosine 3',5'-bis(diphosphate). Guanosine 3'-diphosphate 5'-triphosphate + H2O <=> Guanosine 3',5'-bis(diphosphate) + Orthophosphate (R03409, EC 3.6.1.11, 3.6.1.40). Catalysed by exopolyphosphatase / guanosine-5'-triphosphate,3'-diphosphate pyrophosphatase: BDW_00255, BDW_03480, BDW_05225.
GDP <=> GTP. GTP + Pyruvate <=> GDP + Phosphoenolpyruvate (R00430, EC 2.7.1.40). Catalysed by pyruvate kinase: BDW_07630.
GTP <=> 3',5'-Cyclic GMP. GTP <=> 3',5'-Cyclic GMP + Diphosphate (R00434, EC 4.6.1.1). Catalysed by adenylate cyclase: BDW_03880.
Guanine <=> GMP. GMP + Diphosphate <=> Guanine + 5-Phospho-alpha-D-ribose 1-diphosphate (R01229, EC 2.4.2.8). Catalysed by hypoxanthine phosphoribosyltransferase: BDW_00510, BDW_11815.
Xanthine <=> Xanthosine 5'-phosphate. Xanthosine 5'-phosphate + Diphosphate <=> Xanthine + 5-Phospho-alpha-D-ribose 1-diphosphate (R02142, EC 2.4.2.8). Catalysed by hypoxanthine phosphoribosyltransferase: BDW_00510, BDW_11815.
Xanthosine <=> Xanthine. Xanthosine + Orthophosphate <=> Xanthine + alpha-D-Ribose 1-phosphate (R02297, EC 2.4.2.1). Catalysed by purine-nucleoside phosphorylase: BDW_14170.
dGTP <=> dGMP. dGTP + H2O <=> dGMP + Diphosphate (R01855, EC 3.6.1.-). Catalysed by XTP/dITP diphosphohydrolase: BDW_09725.
Deoxyguanosine <=> dGMP. dGMP + H2O <=> Deoxyguanosine + Orthophosphate (R01968, EC 3.1.3.89). Catalysed by 5'-nucleotidase: BDW_10035.
Deoxyguanosine <=> Guanine. Deoxyguanosine + Orthophosphate <=> Guanine + 2-Deoxy-D-ribose 1-phosphate (R01969, EC 2.4.2.1). Catalysed by purine-nucleoside phosphorylase: BDW_14170.
Dihydrofolate <=> Folate. Dihydrofolate + NAD+ <=> Folate + NADH + H+ (R02235, EC 1.5.1.3). Catalysed by dihydrofolate reductase: BDW_11830.
Folate <=> Tetrahydrofolate. Tetrahydrofolate + 2 NAD+ <=> Folate + 2 NADH + 2 H+ (R00937, EC 1.5.1.3). Catalysed by dihydrofolate reductase: BDW_11830.
Folinic acid <=> 5,10-Methenyltetrahydrofolate. ATP + Folinic acid + H+ <=> ADP + Orthophosphate + 5,10-Methenyltetrahydrofolate (R02301, EC 6.3.3.2). Catalysed by 5-formyltetrahydrofolate cyclo-ligase: BDW_04050.
Tetrahydrofolate <=> 10-Formyltetrahydrofolate. L-Methionyl-tRNA + 10-Formyltetrahydrofolate <=> Tetrahydrofolate + N-Formylmethionyl-tRNA (R03940, EC 2.1.2.9). Catalysed by methionyl-tRNA formyltransferase: BDW_09960.
Tetrahydrofolate <=> 5,10-Methenyltetrahydrofolate. 5'-Phosphoribosylglycinamide + 5,10-Methenyltetrahydrofolate + H2O <=> 5'-Phosphoribosyl-N-formylglycinamide + Tetrahydrofolate (R04326, EC 2.1.2.2). Catalysed by phosphoribosylglycinamide formyltransferase 1: BDW_11080.
Folate <=> Tetrahydrofolate. Tetrahydrofolate + 2 NADP+ <=> Folate + 2 NADPH + 2 H+ (R00940, EC 1.5.1.3). Catalysed by dihydrofolate reductase: BDW_11830.
Dihydrofolate <=> Folate. Dihydrofolate + NADP+ <=> Folate + NADPH + H+ (R02236, EC 1.5.1.3). Catalysed by dihydrofolate reductase: BDW_11830.
Thiosulfate <=> Sulfite. Thiosulfate + Cyanide ion <=> Sulfite + Thiocyanate (R01931, EC 2.8.1.1). Catalysed by thiosulfate/3-mercaptopyruvate sulfurtransferase: BDW_08685.
Adenylyl sulfate <=> P1,P4-Bis(5'-adenosyl)tetraphosphate. Adenylyl sulfate + ATP <=> Sulfate + P1,P4-Bis(5'-adenosyl)tetraphosphate (R01618, EC 2.7.7.53). Catalysed by ATP adenylyltransferase: BDW_03750.
AMP <=> Adenine. AMP + H2O <=> Adenine + D-Ribose 5-phosphate (R00182, EC 3.2.2.4). Catalysed by AMP nucleosidase: BDW_04235.
Adenosine <=> Adenine. Adenosine + Orthophosphate <=> Adenine + alpha-D-Ribose 1-phosphate (R01561, EC 2.4.2.1). Catalysed by purine-nucleoside phosphorylase: BDW_14170; purine-nucleoside/S-methyl-5'-thioadenosine phosphorylase / adenosine deaminase: BDW_13880.
P1,P4-Bis(5'-adenosyl)tetraphosphate <=> ADP. ADP + ATP <=> Orthophosphate + P1,P4-Bis(5'-adenosyl)tetraphosphate (R00126, EC 2.7.7.53). Catalysed by ATP adenylyltransferase: BDW_03750.
ATP <=> AMP. ATP + H2O <=> AMP + Diphosphate (R00087, EC 3.6.1.9). Catalysed by nucleoside triphosphate diphosphatase: BDW_05060.
ATP <=> 3',5'-Cyclic AMP. ATP <=> 3',5'-Cyclic AMP + Diphosphate (R00089, EC 4.6.1.1). Catalysed by adenylate cyclase: BDW_03880.
dATP <=> dADP. dATP + Pyruvate <=> dADP + Phosphoenolpyruvate (R01138, EC 2.7.1.40). Catalysed by pyruvate kinase: BDW_07630.
dADP <=> dAMP. ATP + dAMP <=> ADP + dADP (R01547, EC 2.7.4.3). Catalysed by adenylate kinase: BDW_10855.
dAMP <=> Deoxyadenosine. dAMP + H2O <=> Deoxyadenosine + Orthophosphate (R02088, EC 3.1.3.89). Catalysed by 5'-nucleotidase: BDW_10035.
Deoxyadenosine <=> Deoxyinosine. Deoxyadenosine + H2O <=> Deoxyinosine + Ammonia (R02556, EC 3.5.4.4). Catalysed by adenosine deaminase: BDW_12865.
Deoxyadenosine <=> Adenine. Deoxyadenosine + Orthophosphate <=> Adenine + 2-Deoxy-D-ribose 1-phosphate (R02557, EC 2.4.2.1). Catalysed by purine-nucleoside phosphorylase: BDW_14170.
L-Methionine <=> Methanethiol. L-Methionine + H2O <=> Methanethiol + Ammonia + 2-Oxobutanoate (R00654, EC 4.4.1.11). Catalysed by methionine-gamma-lyase: BDW_02265.
Cob(I)yrinate a,c diamide <=> Adenosyl cobyrinate a,c diamide. Cob(I)yrinate a,c diamide + ATP <=> Adenosyl cobyrinate a,c diamide + Triphosphate (R05220, EC 2.5.1.17). Catalysed by cob(I)alamin adenosyltransferase: BDW_05515.
Hypoxanthine <=> Deoxyinosine. Deoxyinosine + Orthophosphate <=> Hypoxanthine + 2-Deoxy-D-ribose 1-phosphate (R02748, EC 2.4.2.1). Catalysed by purine-nucleoside phosphorylase: BDW_14170.
IMP <=> Hypoxanthine. IMP + Diphosphate <=> Hypoxanthine + 5-Phospho-alpha-D-ribose 1-diphosphate (R01132, EC 2.4.2.8). Catalysed by hypoxanthine phosphoribosyltransferase: BDW_00510, BDW_11815.
Dimethylallyl diphosphate <=> tRNA containing 6-isopentenyladenosine. Dimethylallyl diphosphate + tRNA adenine <=> Diphosphate + tRNA containing 6-isopentenyladenosine (R01122, EC 2.5.1.75). Catalysed by tRNA dimethylallyltransferase: BDW_05360.
3-Methyl-2-oxobutanoic acid <=> [Dihydrolipoyllysine-residue (2-methylpropanoyl)transferase] S-(2-methylpropanoyl)dihydrolipoyllysine. 3-Methyl-2-oxobutanoic acid + Enzyme N6-(lipoyl)lysine <=> [Dihydrolipoyllysine-residue (2-methylpropanoyl)transferase] S-(2-methylpropanoyl)dihydrolipoyllysine + CO2 (R01701, EC 1.2.4.4). Catalysed by 2-oxoisovalerate dehydrogenase E1 component subunit alpha: BDW_03325; 2-oxoisovalerate dehydrogenase E1 component subunit beta: BDW_03330.
2-Oxobutanoate <=> 2-(alpha-Hydroxypropyl)thiamine diphosphate. 2-Oxobutanoate + Thiamin diphosphate <=> 2-(alpha-Hydroxypropyl)thiamine diphosphate + CO2 (R10996, EC 1.2.4.4). Catalysed by 2-oxoisovalerate dehydrogenase E1 component subunit alpha: BDW_03325; 2-oxoisovalerate dehydrogenase E1 component subunit beta: BDW_03330.
2-(alpha-Hydroxypropyl)thiamine diphosphate <=> Enzyme N6-(S-propyldihydrolipoyl)lysine. 2-(alpha-Hydroxypropyl)thiamine diphosphate + Enzyme N6-(lipoyl)lysine <=> Enzyme N6-(S-propyldihydrolipoyl)lysine + Thiamin diphosphate (R10997, EC 1.2.4.4). Catalysed by 2-oxoisovalerate dehydrogenase E1 component subunit alpha: BDW_03325; 2-oxoisovalerate dehydrogenase E1 component subunit beta: BDW_03330.
(S)-3-Methyl-2-oxopentanoic acid <=> [Dihydrolipoyllysine-residue (2-methylpropanoyl)transferase] S-(2-methylbutanoyl)dihydrolipoyllysine. (S)-3-Methyl-2-oxopentanoic acid + Enzyme N6-(lipoyl)lysine <=> [Dihydrolipoyllysine-residue (2-methylpropanoyl)transferase] S-(2-methylbutanoyl)dihydrolipoyllysine + CO2 (R04225, EC 1.2.4.4). Catalysed by 2-oxoisovalerate dehydrogenase E1 component subunit alpha: BDW_03325; 2-oxoisovalerate dehydrogenase E1 component subunit beta: BDW_03330.
D-Fructose 1-phosphate <=> Glycerone phosphate. D-Fructose 1-phosphate <=> Glycerone phosphate + D-Glyceraldehyde (R02568, EC 4.1.2.13). Catalysed by fructose-bisphosphate aldolase, class I: BDW_08695.
CTP <=> CMP. CTP + H2O <=> CMP + Diphosphate (R00515, EC 3.6.1.9, 3.6.1.-). Catalysed by nucleoside triphosphate diphosphatase: BDW_05060; nucleoside triphosphate pyrophosphatase: BDW_01635.
Cytidine <=> Uridine. Cytidine + H2O <=> Uridine + Ammonia (R01878, EC 3.5.4.5). Catalysed by cytidine deaminase: BDW_09060.
Cytidine <=> Cytosine. Cytidine + Orthophosphate <=> Cytosine + alpha-D-Ribose 1-phosphate (R02296, EC 2.4.2.2). Catalysed by pyrimidine-nucleoside phosphorylase: BDW_14165.
CMP <=> Cytidine. ATP + Cytidine <=> ADP + CMP (R00513, EC 2.7.1.48). Catalysed by uridine kinase: BDW_09545.
CMP <=> Cytidine. UTP + Cytidine <=> UDP + CMP (R00516). Catalysed by uridine kinase: BDW_09545.
CMP <=> Cytidine. GTP + Cytidine <=> GDP + CMP (R00517, EC 2.7.1.48). Catalysed by uridine kinase: BDW_09545.
CMP <=> Cytidine. dATP + Cytidine <=> dADP + CMP (R01548). Catalysed by uridine kinase: BDW_09545.
CMP <=> Cytidine. dGTP + Cytidine <=> dGDP + CMP (R02091). Catalysed by uridine kinase: BDW_09545.
CMP <=> Cytidine. dCTP + Cytidine <=> dCDP + CMP (R02371). Catalysed by uridine kinase: BDW_09545.
CMP <=> Cytidine. dUTP + Cytidine <=> dUDP + CMP (R02372). Catalysed by uridine kinase: BDW_09545.
CDP <=> CMP. ATP + CMP <=> ADP + CDP (R00512, EC 2.7.4.25). Catalysed by CMP/dCMP kinase: BDW_03725.
dCTP <=> dUTP. dCTP + H2O <=> dUTP + Ammonia (R02325, EC 3.5.4.13). Catalysed by dCTP deaminase: dcd (BDW_08925).
dUDP <=> dUMP. ATP + dUMP <=> ADP + dUDP (R02098, EC 2.7.4.9). Catalysed by dTMP kinase: BDW_03595.
L-Lysine <=> (3S)-3,6-Diaminohexanoate (R00461, EC 5.4.3.2). Catalysed by lysine 2,3-aminomutase: BDW_12350.
L-Serine <=> L-Cysteine. L-Serine + Hydrogen sulfide <=> L-Cysteine + H2O (R00891, EC 4.2.1.22). Catalysed by cystathionine beta-synthase: BDW_13965.
L-Serine <=> 5,10-Methylenetetrahydromethanopterin. L-Serine + 5,6,7,8-Tetrahydromethanopterin <=> 5,10-Methylenetetrahydromethanopterin + Glycine + H2O (R09099, EC 2.1.2.1). Catalysed by glycine hydroxymethyltransferase: BDW_03115, BDW_07445.
N-Acetyl-D-glucosamine <=> N-Acetyl-alpha-D-glucosamine 1-phosphate. N-Acetyl-D-glucosamine + ATP <=> N-Acetyl-alpha-D-glucosamine 1-phosphate + ADP (R08968, EC 2.7.1.162, 2.7.1.-). Catalysed by N-acetylmuramate 1-kinase: BDW_13730.
Chitobiose <=> N-Acetyl-D-glucosamine. Chitobiose + H2O <=> 2 N-Acetyl-D-glucosamine (R00022, EC 3.2.1.52). Catalysed by beta-N-acetylhexosaminidase: BDW_13760.
Uroporphyrinogen I <=> Coproporphyrinogen I. Uroporphyrinogen I <=> Coproporphyrinogen I + 4 CO2 (R04972, EC 4.1.1.37). Catalysed by uroporphyrinogen decarboxylase: BDW_12785.
Heme <=> Heme O. Heme + H2O + trans,trans-Farnesyl diphosphate <=> Heme O + Diphosphate (R07411, EC 2.5.1.141). Catalysed by heme o synthase: BDW_01025.
Heme O <=> Heme A. Heme O + H2O + 2 Acceptor <=> Heme A + 2 Reduced acceptor (R07412, EC 1.17.99.9). Catalysed by heme a synthase: BDW_08255.
Hydroxyproline <=> L-1-Pyrroline-3-hydroxy-5-carboxylate. Hydroxyproline + NAD+ <=> L-1-Pyrroline-3-hydroxy-5-carboxylate + NADH + H+ (R03291, EC 1.5.1.2). Catalysed by pyrroline-5-carboxylate reductase: BDW_01630.
Hydroxyproline <=> L-1-Pyrroline-3-hydroxy-5-carboxylate. Hydroxyproline + NADP+ <=> L-1-Pyrroline-3-hydroxy-5-carboxylate + NADPH + H+ (R03293, EC 1.5.1.2). Catalysed by pyrroline-5-carboxylate reductase: BDW_01630.
alpha-D-Ribose 1-phosphate <=> D-Ribose 5-phosphate (R01057, EC 5.4.2.2). Catalysed by phosphomannomutase / phosphoglucomutase: BDW_00055.
UMP <=> UTP. UTP + H2O <=> UMP + Diphosphate (R00662, EC 3.6.1.9, 3.6.1.-). Catalysed by nucleoside triphosphate diphosphatase: BDW_05060; nucleoside triphosphate pyrophosphatase: BDW_01635.
UMP <=> Uracil. UMP + Diphosphate <=> Uracil + 5-Phospho-alpha-D-ribose 1-diphosphate (R00966, EC 2.4.2.9). Catalysed by uracil phosphoribosyltransferase: BDW_11810.
UMP <=> Uridine. UTP + Uridine <=> UDP + UMP (R00967). Catalysed by uridine kinase: BDW_09545.
UMP <=> Uridine. GTP + Uridine <=> GDP + UMP (R00968, EC 2.7.1.48). Catalysed by uridine kinase: BDW_09545.
UMP <=> Uridine. ITP + Uridine <=> IDP + UMP (R00970). Catalysed by uridine kinase: BDW_09545.
UMP <=> Uridine. dGTP + Uridine <=> dGDP + UMP (R01880). Catalysed by uridine kinase: BDW_09545.
UMP <=> Uridine. dTTP + Uridine <=> dTDP + UMP (R02097). Catalysed by uridine kinase: BDW_09545.
UMP <=> Uridine. dCTP + Uridine <=> dCDP + UMP (R02327). Catalysed by uridine kinase: BDW_09545.
UMP <=> Uridine. dUTP + Uridine <=> dUDP + UMP (R02332). Catalysed by uridine kinase: BDW_09545.
Thiamin diphosphate <=> Thiamin triphosphate. Thiamin diphosphate + ADP <=> Thiamin triphosphate + AMP (R11319, EC 2.7.4.3). Catalysed by adenylate kinase: BDW_10855.
Inositol 1-phosphate <=> myo-Inositol. Inositol 1-phosphate + H2O <=> myo-Inositol + Orthophosphate (R01185, EC 3.1.3.25). Catalysed by myo-inositol-1(or 4)-monophosphatase: BDW_12225.
Menaquinone <=> Menaquinol. Menaquinone + H+ + NADH <=> Menaquinol + NAD+ (R02964, EC 1.6.5.2). Catalysed by NAD(P)H dehydrogenase (quinone): BDW_00905.
2-Polyprenyl-6-methoxy-1,4-benzoquinone <=> 2-Polyprenyl-3-methyl-6-methoxy-1,4-benzoquinone. 2-Polyprenyl-6-methoxy-1,4-benzoquinone + S-Adenosyl-L-methionine <=> 2-Polyprenyl-3-methyl-6-methoxy-1,4-benzoquinone + S-Adenosyl-L-homocysteine (R08774). Catalysed by demethylmenaquinone methyltransferase / 2-methoxy-6-polyprenyl-1,4-benzoquinol methylase: BDW_12915.
Links Ubiquinol and Ubiquinone. 2 Ubiquinol + Oxygen + 4 H+ <=> 2 Ubiquinone + 2 H2O + 4 H+ (R11325, EC 7.1.1.7). Catalysed by cytochrome bd ubiquinol oxidase subunit I: BDW_05700; cytochrome bd ubiquinol oxidase subunit II: BDW_05695.
meso-2,6-Diaminoheptanedioate <=> UDP-N-acetylmuramoyl-L-alanyl-gamma-D-glutamyl-meso-2,6-diaminopimelate. ATP + UDP-N-acetylmuramoyl-L-alanyl-D-glutamate + meso-2,6-Diaminoheptanedioate <=> ADP + Orthophosphate + UDP-N-acetylmuramoyl-L-alanyl-gamma-D-glutamyl-meso-2,6-diaminopimelate (R02788, EC 6.3.2.13). Catalysed by UDP-N-acetylmuramoyl-L-alanyl-D-glutamate--2,6-diaminopimelate ligase: BDW_11765.
UDP-N-acetylmuramoyl-L-alanyl-gamma-D-glutamyl-meso-2,6-diaminopimelate <=> UDP-N-acetylmuramoyl-L-alanyl-D-glutamyl-6-carboxy-L-lysyl-D-alanyl-D-alanine. ATP + UDP-N-acetylmuramoyl-L-alanyl-gamma-D-glutamyl-meso-2,6-diaminopimelate + D-Alanyl-D-alanine <=> ADP + Orthophosphate + UDP-N-acetylmuramoyl-L-alanyl-D-glutamyl-6-carboxy-L-lysyl-D-alanyl-D-alanine (R04617, EC 6.3.2.10). Catalysed by UDP-N-acetylmuramoyl-tripeptide--D-alanyl-D-alanine ligase: BDW_11760.
UDP-N-acetylmuramoyl-L-alanyl-D-glutamyl-6-carboxy-L-lysyl-D-alanyl-D-alanine <=> Undecaprenyl-diphospho-N-acetylmuramoyl-L-alanyl-D-glutamyl-meso-2,6-diaminopimeloyl-D-alanyl-D-alanine. UDP-N-acetylmuramoyl-L-alanyl-D-glutamyl-6-carboxy-L-lysyl-D-alanyl-D-alanine + di-trans,poly-cis-Undecaprenyl phosphate <=> UMP + Undecaprenyl-diphospho-N-acetylmuramoyl-L-alanyl-D-glutamyl-meso-2,6-diaminopimeloyl-D-alanyl-D-alanine (R05630, EC 2.7.8.13). Catalysed by phospho-N-acetylmuramoyl-pentapeptide-transferase: BDW_11745.
Undecaprenyl-diphospho-N-acetylmuramoyl-L-alanyl-D-glutamyl-meso-2,6-diaminopimeloyl-D-alanyl-D-alanine <=> Undecaprenyl-diphospho-N-acetylmuramoyl-(N-acetylglucosamine)-L-alanyl-D-glutamyl-meso-2,6-diaminopimeloyl-D-alanyl-D-alanine. Undecaprenyl-diphospho-N-acetylmuramoyl-L-alanyl-D-glutamyl-meso-2,6-diaminopimeloyl-D-alanyl-D-alanine + UDP-N-acetyl-alpha-D-glucosamine <=> Undecaprenyl-diphospho-N-acetylmuramoyl-(N-acetylglucosamine)-L-alanyl-D-glutamyl-meso-2,6-diaminopimeloyl-D-alanyl-D-alanine + UDP (R05032, EC 2.4.1.227). Catalysed by UDP-N-acetylglucosamine--N-acetylmuramyl-(pentapeptide) pyrophosphoryl-undecaprenol N-acetylglucosamine transferase: BDW_11725.
UDP-glucose <=> D-Glucose 1-phosphate. UDP-glucose + H2O <=> UMP + D-Glucose 1-phosphate (R00287, EC 3.6.1.9). Catalysed by nucleoside triphosphate diphosphatase: BDW_05060.
Cellulose <=> Cellodextrin. Cellulose + H2O <=> Cellulose + Cellodextrin (R11307, EC 3.2.1.4). Catalysed by endoglucanase: BDW_10700.
Cellodextrin <=> Cellobiose (R11308, EC 3.2.1.4). Catalysed by endoglucanase: BDW_10700.
D-Glucuronolactone <=> D-Glucarate. D-Glucuronolactone + NAD+ + 2 H2O <=> D-Glucarate + NADH + H+ (R02957, EC 1.2.1.3). Catalysed by aldehyde dehydrogenase (NAD+): BDW_06625.
Indole-3-acetaldehyde <=> Indole-3-acetate. Indole-3-acetaldehyde + NAD+ + H2O <=> Indole-3-acetate + NADH + H+ (R02678, EC 1.2.1.3). Catalysed by aldehyde dehydrogenase (NAD+): BDW_06625.
3-Hydroxyanthranilate <=> Cinnavalininate. 2 3-Hydroxyanthranilate + 4 Oxygen <=> Cinnavalininate + 2 Superoxide + 2 Hydrogen peroxide + 2 H+ (R02670, EC 1.11.1.6). Catalysed by catalase: BDW_06455.
Nicotinate D-ribonucleotide <=> Deamino-NAD+. Deamino-NAD+ + H2O <=> AMP + Nicotinate D-ribonucleotide (R03004, EC 3.6.1.9). Catalysed by nucleoside triphosphate diphosphatase: BDW_05060.
Nicotinate D-ribonucleoside <=> Nicotinate. Nicotinate D-ribonucleoside + Orthophosphate <=> Nicotinate + alpha-D-Ribose 1-phosphate + H+ (R02295, EC 2.4.2.1). Catalysed by purine-nucleoside phosphorylase: BDW_14170.
NAD+ <=> NADP+. ATP + NAD+ <=> ADP + NADP+ (R00104, EC 2.7.1.23). Catalysed by NAD+ kinase: BDW_11650.
NAD+ <=> Nicotinamide. NAD+ + Histone N6-acetyl-L-lysine + H2O <=> Nicotinamide + Histone-L-lysine + O-Acetyl-ADP-ribose + H+ (R10633, EC 2.3.1.286). Catalysed by NAD-dependent protein deacetylase/lipoamidase: BDW_10095.
NAD+ <=> Nicotinamide. NAD+ + Protein N6-acetyl-L-lysine + H2O <=> Nicotinamide + Protein lysine + O-Acetyl-ADP-ribose + H+ (R10634, EC 2.3.1.286). Catalysed by NAD-dependent protein deacetylase/lipoamidase: BDW_10095.
dGDP <=> dGTP. dGTP + Pyruvate <=> dGDP + Phosphoenolpyruvate (R01858, EC 2.7.1.40). Catalysed by pyruvate kinase: BDW_07630.
dGDP <=> dGMP. ATP + dGMP <=> ADP + dGDP (R02090, EC 2.7.4.8). Catalysed by guanylate kinase: BDW_05370.
dCDP <=> dCMP. ATP + dCMP <=> ADP + dCDP (R01665, EC 2.7.4.25). Catalysed by CMP/dCMP kinase: BDW_03725.
Links Enzyme N6-(lipoyl)lysine + 4-Methyl-2-oxopentanoate and [Dihydrolipoyllysine-residue (2-methylpropanoyl)transferase] S-(3-methylbutanoyl)dihydrolipoyllysine. 4-Methyl-2-oxopentanoate + Enzyme N6-(lipoyl)lysine <=> [Dihydrolipoyllysine-residue (2-methylpropanoyl)transferase] S-(3-methylbutanoyl)dihydrolipoyllysine + CO2 (R01702, EC 1.2.4.4). Catalysed by 2-oxoisovalerate dehydrogenase E1 component subunit alpha: BDW_03325; 2-oxoisovalerate dehydrogenase E1 component subunit beta: BDW_03330.
L-Alanine <=> D-Alanine (R00401, EC 5.1.1.1). Catalysed by alanine racemase: BDW_11445.
